469610.0 (lanl/friendlyNets): Alanine, aspartate and glutamate metabolism
Organism: Burkholderiales bacterium 1_1_47
14 reactions and 37 genes.
The model file names no subsystems; reactions are grouped by the subsystem or pathway that their identifiers have in BiGG, VMH, KEGG or MetaCyc, so a group may be only a fragment of its pathway.

1. Carbon-dioxide:ammonia ligase (ADP-forming,carbamate-phosphorylating), EC 6.3.4.16, 6.3.4.16-
   H2O + 2 ATP + CO2 + NH3 → Carbamoylphosphate + 2 ADP + Phosphate + 3 H+  (cytosol)
   Genes: EFL82497.1

2. L-Alanine:2-oxoglutarate aminotransferase, EC 2.6.1.2
   2-Oxoglutarate + L-Alanine ⇌ Pyruvate + L-Glutamate  (cytosol)
   Genes: EFL82731.1

3. L-glutamine:D-fructose-6-phosphate isomerase (deaminating), EC 2.6.1.16
   L-Glutamine + D-fructose-6-phosphate ⇌ L-Glutamate + D-Glucosamine phosphate  (cytosol)
   Genes: EFL82972.1

4. L-Glutamate:ammonia ligase (ADP-forming), EC 6.3.1.2
   ATP + NH3 + L-Glutamate → ADP + Phosphate + L-Glutamine + H+  (cytosol)
   Genes: EFL82196.1

5. L-Glutamine amidohydrolase, EC 3.5.1.2, 3.5.1.38, 6.3.5.4
   H2O + L-Glutamine → NH3 + L-Glutamate  (cytosol)
   Genes: EFL83432.1 or EFL82811.1 or EFL83434.1

6. L-Glutamate:NADP+ oxidoreductase (deaminating), EC 1.4.1.3, 1.4.1.4
   H2O + NADP + L-Glutamate ⇌ NADPH + NH3 + 2-Oxoglutarate + H+  (cytosol)
   Genes: EFL82330.1 or EFL83088.1 or EFL83087.1

7. L-Aspartate:2-oxoglutarate aminotransferase, EC 2.6.1.1
   2-Oxoglutarate + L-Aspartate ⇌ L-Glutamate + Oxaloacetate  (cytosol)
   Genes: EFL83401.1 or EFL83144.1 or EFL82539.1

8. L-Glutamate:NADP+ oxidoreductase (transaminating), EC 1.4.1.13
   NADP + 2 L-Glutamate ⇌ NADPH + 2-Oxoglutarate + L-Glutamine + H+  (cytosol)
   Genes: (EFL82330.1 or EFL83088.1) and EFL83087.1

9. 2-(Nomega-L-arginino)succinate arginine-lyase (fumarate-forming), EC 4.3.2.1
   L-Argininosuccinate ⇌ L-Arginine + Fumarate  (cytosol)
   Genes: EFL82807.1 or EFL83216.1 or EFL84158.1 or EFL83633.1 or EFL82218.1 or EFL82092.1 or EFL83954.1

10. L-Aspartate ammonia-lyase, EC 3.5.1.38, 4.3.1.1
   L-Aspartate ⇌ NH3 + Fumarate  (cytosol)
   Genes: EFL81819.1 or EFL83942.1 or EFL81820.1 or EFL81835.1 or EFL83921.1 or EFL83923.1 or EFL83920.1 or EFL83951.1

11. aspartate racemase, EC 5.1.1.13
   L-Aspartate ⇌ D-Aspartate  (cytosol)
   Genes: EFL83722.1

12. L-Citrulline:L-aspartate ligase (AMP-forming), EC 6.3.4.5
   Citrulline + ATP + L-Aspartate → PPi + AMP + 2 H+ + L-Argininosuccinate  (cytosol)
   Genes: EFL84176.1

13. L-Asparagine amidohydrolase, EC 3.5.1.1, 3.5.1.38
   L-Asparagine + H2O → NH3 + L-Aspartate  (cytosol)
   Genes: EFL82397.1 or EFL84194.1 or EFL83946.1 or EFL84188.1 or EFL83281.1 or EFL83424.1 or EFL83703.1

14. L-Aspartate:ammonia ligase (AMP-forming), EC 6.3.1.1, 6.3.5.4
   ATP + NH3 + L-Aspartate → PPi + AMP + 2 H+ + L-Asparagine  (cytosol)

Genes: EFL82731.1, EFL82807.1, EFL83216.1, EFL84158.1, EFL83633.1, EFL82218.1, EFL82092.1, EFL83954.1, EFL82972.1, EFL83722.1, EFL82196.1, EFL82497.1, EFL83432.1, EFL82811.1, EFL83434.1, EFL82330.1, EFL83088.1, EFL83087.1, EFL83401.1, EFL83144.1, EFL82539.1, EFL84176.1, EFL82397.1, EFL84194.1, EFL83946.1, EFL84188.1, EFL83281.1, EFL83424.1, EFL83703.1, EFL81819.1, EFL83942.1, EFL81820.1, EFL81835.1, EFL83921.1, EFL83923.1, EFL83920.1, EFL83951.1